LC_model_v2.3 (Chrats-Melkonian/mi_cheese): MetaDraft reactions usr-Ocremoris (part 1 of 3)
Organism: an organism or community that the file does not name
528 reactions and 509 genes.

1. diphosphate transport in via ABC system
   Diphosphate [extracellular space] + H2O [cytosol] + ATP [cytosol] -> Diphosphate [cytosol] + Phosphate [cytosol] + ADP [cytosol] + H [cytosol]
   Genes: GJFDGODC_00080 and GJFDGODC_00079 and GJFDGODC_00083 and GJFDGODC_00082 and GJFDGODC_00081 and GJFDGODC_00084

2. CTP synthase NH3, EC 6.3.4.2
   Ammonium + UTP + ATP -> Phosphate + CTP + ADP + 2 H  (cytosol)
   Genes: GJFDGODC_00696

3. CDP Diacylglycerol synthetase Lactis specific
   0.01 phosphatidic acid Lactis specific + CTP + H <-> Diphosphate + 0.01 CDPdiacylglycerol lactis specific  (cytosol)
   Genes: GJFDGODC_01642

4. Phosphatidylglycerol synthase lactis specific
   sn Glycerol 3 phosphate + 0.01 CDPdiacylglycerol lactis specific <-> H + 0.01 Phosphatidylglycerophosphate lactis specific + CMP  (cytosol)
   Genes: GJFDGODC_01546

5. phosphopantothenate cysteine ligase, EC 6.3.2.5
   CTP + L Cysteine + D 4 Phosphopantothenate -> Phosphate + H + N R 4 Phosphopantothenoyl L cysteine + CDP  (cytosol)
   Genes: GJFDGODC_01993

6. phosphopantothenoylcysteine decarboxylase, EC 4.1.1.36
   H + N R 4 Phosphopantothenoyl L cysteine -> CO2 + Pantetheine 4 phosphate  (cytosol)
   Genes: GJFDGODC_01993

7. pantetheine phosphate adenylyltransferase, EC 2.7.7.3
   H + ATP + Pantetheine 4 phosphate <-> Diphosphate + Dephospho CoA  (cytosol)
   Genes: GJFDGODC_00805

8. dephospho CoA kinase, EC 2.7.1.24
   Dephospho CoA + ATP -> ADP + H + CoA  (cytosol)
   Genes: GJFDGODC_02382

9. cytidylate kinase CMP, EC 2.7.4.14, 2.7.4.25
   ATP + CMP <-> ADP + CDP  (cytosol)
   Genes: GJFDGODC_00154

10. nucleoside diphosphate kinase ATPCDP, EC 2.7.4.6
   CDP + ATP <-> ADP + CTP  (cytosol)
   Genes: GJFDGODC_00183

11. ribonucleoside triphosphate reductase CTP, EC 1.17.4.2
   CTP + Reduced thioredoxin -> H2O + dCTP + Oxidized thioredoxin  (cytosol)
   Genes: GJFDGODC_00638 or GJFDGODC_00345

12. thioredoxin reductase NADPH, EC 1.6.4.5, 1.8.1.9
   Nicotinamide adenine dinucleotide phosphate reduced + H + Oxidized thioredoxin -> Reduced thioredoxin + NADP+  (cytosol)
   Genes: GJFDGODC_01765 or GJFDGODC_01487

13. ribonucleoside triphosphate reductase UTP, EC 1.17.4.2
   UTP + Reduced thioredoxin -> H2O + Oxidized thioredoxin + dUTP  (cytosol)
   Genes: GJFDGODC_00638 or GJFDGODC_00345

14. dUTP diphosphatase, EC 3.6.1.-, 3.6.1.23, 3.6.1.9
   H2O + dUTP -> dUMP + Diphosphate + H  (cytosol)
   Genes: GJFDGODC_00436 or GJFDGODC_00248

15. thymidylate synthase, EC 2.1.1.45
   dUMP + 5 10 Methylenetetrahydrofolate <-> dTMP + 7 8 Dihydrofolate  (cytosol)
   Genes: GJFDGODC_01971

16. dihydrofolate reductase, EC 1.5.1.3
   Nicotinamide adenine dinucleotide phosphate reduced + Folate <-> NADP+ + 7 8 Dihydrofolate  (cytosol)
   Genes: GJFDGODC_01140

17. dihydrofolate reductase, EC 1.5.1.3
   Nicotinamide adenine dinucleotide phosphate reduced + H + 7 8 Dihydrofolate <-> NADP+ + 5 6 7 8 Tetrahydrofolate  (cytosol)
   Genes: GJFDGODC_01140

18. TetrahydrofolateL glutamate gamma ligase ADP forming, EC 6.3.2.17
   L Glutamate + ATP + 5 6 7 8 Tetrahydrofolate <-> Phosphate + ADP + Tetrahydrofolyl Glu 2 + H  (cytosol)
   Genes: GJFDGODC_01148

19. phosphoribosylaminoimidazolecarboxamide formyltransferase, EC 2.1.2.3
   10 Formyltetrahydrofolate + 5 Amino 1 5 Phospho D ribosyl imidazole 4 carboxamide <-> 5 Formamido 1 5 phospho D ribosyl imidazole 4 carboxamide + 5 6 7 8 Tetrahydrofolate  (cytosol)
   Genes: GJFDGODC_02252

20. IMP cyclohydrolase, EC 2.1.2.3, 3.5.4.10
   H2O + IMP <-> 5 Formamido 1 5 phospho D ribosyl imidazole 4 carboxamide  (cytosol)
   Genes: GJFDGODC_02252

21. glycine hydroxymethyltransferase, EC 2.1.2.1
   L Serine + 5 6 7 8 Tetrahydrofolate <-> 5 10 Methylenetetrahydrofolate + Glycine + H2O  (cytosol)
   Genes: GJFDGODC_00053

22. threonine aldolase, EC 4.1.2.48, 4.1.2.5
   L Threonine <-> Acetaldehyde + Glycine  (cytosol)
   Genes: GJFDGODC_00053

23. alcohol dehydrogenase ethanol NAD, EC 1.1.1.1, 1.1.1.71
   Ethanol + NAD+ <-> H + Nicotinamide adenine dinucleotide reduced + Acetaldehyde  (cytosol)
   Genes: GJFDGODC_01962 or GJFDGODC_00071

24. acetaldehyde dehydrogenase acetylating, EC 1.2.1.10
   Acetaldehyde + NAD+ + CoA <-> Acetyl CoA + H + Nicotinamide adenine dinucleotide reduced  (cytosol)
   Genes: GJFDGODC_00071

25. Formate C acetyltransferase, EC 2.3.1.54
   Pyruvate + CoA <-> Acetyl CoA + Formate  (cytosol)
   Genes: GJFDGODC_02381 and GJFDGODC_00959

26. pyruvate synthase
   Pyruvate + ferrodoxin oxidized form 42 + CoA <-> Acetyl CoA + H + CO2 + ferrodoxin reduced form 42  (cytosol)
   Genes: GJFDGODC_00716

27. Spermidine acetyltransferase, EC 2.3.1.57
   Acetyl CoA + Spermidine -> H + CoA + N1 Acetylspermidine  (cytosol)
   Genes: GJFDGODC_01608

28. acetyl CoA carboxylase, EC 6.4.1.2
   Acetyl CoA + ATP + Bicarbonate -> ADP + Phosphate + Malonyl CoA + H  (cytosol)
   Genes: GJFDGODC_01404 and (GJFDGODC_00149 or GJFDGODC_00862) and GJFDGODC_01403 and GJFDGODC_01405 and GJFDGODC_01407

29. Malonyl CoAacyl carrier protein S malonyltransferase
   Acyl carrier Protein + Malonyl CoA -> Malonyl acyl carrier protein + CoA  (cytosol)
   Genes: GJFDGODC_01410

30. beta ketoacyl ACP synthase III
   Acetyl CoA + Malonyl acyl carrier protein + H -> CO2 + Acetoacetyl acyl carrier protein + CoA  (cytosol)
   Genes: GJFDGODC_01412

31. 3R 3 Hydroxybutanoyl acyl carrier proteinNADP oxidoreductase
   Acetoacetyl acyl carrier protein + Nicotinamide adenine dinucleotide phosphate reduced + H -> NADP+ + 3R 3 Hydroxybutanoyl acyl carrier protein  (cytosol)
   Genes: GJFDGODC_01409

32. 3R 3 Hydroxybutanoyl acyl carrier protein hydro lyase
   3R 3 Hydroxybutanoyl acyl carrier protein -> H2O + But 2 enoyl acyl carrier protein  (cytosol)
   Genes: GJFDGODC_01406 or GJFDGODC_01998

33. Butyryl acyl carrier proteinmalonyl CoA C acyltransferase
   H + Nicotinamide adenine dinucleotide reduced + But 2 enoyl acyl carrier protein -> Butyryl acyl carrier protein + NAD+  (cytosol)
   Genes: GJFDGODC_01997

34. Butyryl acyl carrier proteinmalonyl acyl carrier proteinC acyltransferase decarboxylating
   Butyryl acyl carrier protein + Malonyl acyl carrier protein + H -> Acyl carrier Protein + CO2 + 3 Oxohexanoyl acyl carrier protein  (cytosol)
   Genes: GJFDGODC_01408

35. 3R 3 Hydroxyhexanoyl acyl carrier proteinNADP oxidoreductase
   Nicotinamide adenine dinucleotide phosphate reduced + H + 3 Oxohexanoyl acyl carrier protein -> NADP+ + R 3 Hydroxyhexanoyl acp  (cytosol)
   Genes: GJFDGODC_01409

36. 3R 3 Hydroxybutanoyl acyl carrier protein hydro lyase
   R 3 Hydroxyhexanoyl acp -> trans Hex 2 enoyl acp + H2O  (cytosol)
   Genes: GJFDGODC_01406 or GJFDGODC_01998

37. Hexanoyl acyl carrier proteinmalonyl CoA C acyltransferase
   trans Hex 2 enoyl acp + H + Nicotinamide adenine dinucleotide reduced -> Hexanoyl acyl carrier protein + NAD+  (cytosol)
   Genes: GJFDGODC_01997

38. Hexanoyl acyl carrier proteinmalonyl acyl carrier protein C acyltransferase
   Hexanoyl acyl carrier protein + Malonyl acyl carrier protein + H -> CO2 + Acyl carrier Protein + 3 Oxooctanoyl acyl carrier protein  (cytosol)
   Genes: GJFDGODC_01408

39. 3R 3 Hydroxyoctanoyl acyl carrier proteinNADP oxidoreductase
   3 Oxooctanoyl acyl carrier protein + H + Nicotinamide adenine dinucleotide phosphate reduced -> R 3 Hydroxyoctanoyl acyl carrier protein + NADP+  (cytosol)
   Genes: GJFDGODC_01409

40. 3R 3 Hydroxybutanoyl acyl carrier protein hydro lyase
   R 3 Hydroxyoctanoyl acyl carrier protein -> H2O + trans Oct 2 enoyl acp  (cytosol)
   Genes: GJFDGODC_01406 or GJFDGODC_01998

41. Octanoyl acyl carrier proteinmalonyl CoA C acyltransferase
   H + Nicotinamide adenine dinucleotide reduced + trans Oct 2 enoyl acp -> NAD+ + Octanoyl acyl carrier protein  (cytosol)
   Genes: GJFDGODC_01997

42. Octanoyl acyl carrier proteinmalonyl acyl carrier protein C acyltransferase decarboxylating
   Malonyl acyl carrier protein + Octanoyl acyl carrier protein + H -> Acyl carrier Protein + 3 Oxodecanoyl acyl carrier protein + CO2  (cytosol)
   Genes: GJFDGODC_01408

43. 3R 3 Hydroxydecanoyl acyl carrier proteinNADP oxidoreductase
   H + Nicotinamide adenine dinucleotide phosphate reduced + 3 Oxodecanoyl acyl carrier protein -> NADP+ + 3R 3 Hydroxydecanoyl acyl carrier protein  (cytosol)
   Genes: GJFDGODC_01409

44. 3R 3 Hydroxybutanoyl acyl carrier protein hydro lyase
   3R 3 Hydroxydecanoyl acyl carrier protein -> H2O + trans Dec 2 enoyl acyl carrier protein  (cytosol)
   Genes: GJFDGODC_01406 or GJFDGODC_01998

45. Decanoyl acyl carrier proteinmalonyl CoA C acyltransferase
   H + trans Dec 2 enoyl acyl carrier protein + Nicotinamide adenine dinucleotide reduced -> NAD+ + Decanoyl acyl carrier protein  (cytosol)
   Genes: GJFDGODC_01997

46. Decanoyl acyl carrier proteinmalonyl acyl carrier protein C acyltransferase
   Decanoyl acyl carrier protein + Malonyl acyl carrier protein + H -> Acyl carrier Protein + CO2 + 3 Oxododecanoyl acyl carrier protein  (cytosol)
   Genes: GJFDGODC_01408

47. 3R 3 Hydroxydodecanoyl acyl carrier proteinNADP oxidoreductase
   Nicotinamide adenine dinucleotide phosphate reduced + H + 3 Oxododecanoyl acyl carrier protein -> NADP+ + R 3 Hydroxydodecanoyl acyl carrier protein  (cytosol)
   Genes: GJFDGODC_01409

48. 3R 3 Hydroxybutanoyl acyl carrier protein hydro lyase
   R 3 Hydroxydodecanoyl acyl carrier protein -> H2O + trans Dodec 2 enoyl acyl carrier protein  (cytosol)
   Genes: GJFDGODC_01406 or GJFDGODC_01998

49. Dodecanoyl acyl carrier protein malonyl CoA C acyltransferase
   H + trans Dodec 2 enoyl acyl carrier protein + Nicotinamide adenine dinucleotide reduced -> NAD+ + Dodecanoyl acyl carrier protein  (cytosol)
   Genes: GJFDGODC_01997

50. Dodecanoyl acyl carrier proteinmalonyl acyl carrier protein C acyltransferase
   Dodecanoyl acyl carrier protein + Malonyl acyl carrier protein + H -> Acyl carrier Protein + 3 Oxotetradecanoyl acyl carrier protein + CO2  (cytosol)
   Genes: GJFDGODC_01408

51. 3R 3 Hydroxytetradecanoyl acyl carrier proteinNADP oxidoreductase
   Nicotinamide adenine dinucleotide phosphate reduced + H + 3 Oxotetradecanoyl acyl carrier protein -> NADP+ + 3R 3 Hydroxytetradecanoyl acyl carrier protein  (cytosol)
   Genes: GJFDGODC_01409

52. 3R 3 Hydroxypalmitoyl acyl carrier protein hydro lyase
   3R 3 Hydroxytetradecanoyl acyl carrier protein -> H2O + trans Tetradec 2 enoyl acyl carrier protein  (cytosol)
   Genes: GJFDGODC_01406 or GJFDGODC_01998

53. Tetradecanoyl acyl carrier proteinmalonyl CoA C acyltransferase
   H + trans Tetradec 2 enoyl acyl carrier protein + Nicotinamide adenine dinucleotide reduced -> Tetradecanoyl acyl carrier protein + NAD+  (cytosol)
   Genes: GJFDGODC_01997

54. 1 Acyl glycerol 3 phosphate acyltransferase lactis specific specific
   0.09 Tetradecanoyl acyl carrier protein + 0.005 cis Tetradec 2 enoyl acyl carrier protein + 0.44 cis Octadec 2 enoyl acyl carrier protein + 0.01 Octadecanoyl acyl carrier protein + 0.295 Hexadecanoyl acyl carrier protein + 0.03 cis Hexadec 2 enoyl acyl carrier protein + 0.13 cyclopropanoyl octadecanoyl acyl carrier protein + 0.01 1 Acyl sn glycerol 3 phosphate lactis specific -> Acyl carrier Protein + 0.01 phosphatidic acid Lactis specific  (cytosol)
   Genes: GJFDGODC_02145

55. Tetradecanoyl acyl carrier proteinmalonyl acyl carrier protein C acyltransferase
   Tetradecanoyl acyl carrier protein + Malonyl acyl carrier protein + H -> Acyl carrier Protein + CO2 + 3 Oxohexadecanoyl acp  (cytosol)
   Genes: GJFDGODC_01408

56. 3R 3 Hydroxypalmitoyl acyl carrier proteinNADP oxidoreductase
   3 Oxohexadecanoyl acp + Nicotinamide adenine dinucleotide phosphate reduced + H -> NADP+ + 3R 3 Hydroxypalmitoyl acyl carrier protein  (cytosol)
   Genes: GJFDGODC_01409

57. 3R 3 Hydroxypalmitoyl acyl carrier protein hydro lyase
   3R 3 Hydroxypalmitoyl acyl carrier protein -> H2O + trans Hexadec 2 enoyl acyl carrier protein  (cytosol)
   Genes: GJFDGODC_01406 or GJFDGODC_01998

58. Hexadecanoyl acyl carrier proteinmalonyl CoA C acyltransferase
   H + Nicotinamide adenine dinucleotide reduced + trans Hexadec 2 enoyl acyl carrier protein -> Hexadecanoyl acyl carrier protein + NAD+  (cytosol)
   Genes: GJFDGODC_01997

59. Hexadecanoyl acyl carrier proteinmalonyl acyl carrier protein C acyltransferase
   Malonyl acyl carrier protein + Hexadecanoyl acyl carrier protein + H -> Acyl carrier Protein + CO2 + 3 Oxooctadecanoyl acp  (cytosol)
   Genes: GJFDGODC_01408

60. 3R 3 Hydroxyoctadecanoyl acyl carrier proteinNADP oxidoreductase
   Nicotinamide adenine dinucleotide phosphate reduced + H + 3 Oxooctadecanoyl acp -> 3R 3 Hydroxyoctadecanoyl acyl carrier protein + NADP+  (cytosol)
   Genes: GJFDGODC_01409

61. 3R 3 Hydroxyoctadecanoyl acyl carrier protein hydro lyase
   3R 3 Hydroxyoctadecanoyl acyl carrier protein -> H2O + trans Octadec 2 enoyl acyl carrier protein  (cytosol)
   Genes: GJFDGODC_01406 or GJFDGODC_01998

62. Octadecanoyl acyl carrier proteinmalonyl CoA C acyltransferase
   H + Nicotinamide adenine dinucleotide reduced + trans Octadec 2 enoyl acyl carrier protein -> Octadecanoyl acyl carrier protein + NAD+  (cytosol)
   Genes: GJFDGODC_01997

63. Hydroxymethylglutaryl CoA synthase, EC 2.3.3.10
   Hydroxymethylglutaryl CoA + H + CoA <-> Acetyl CoA + Acetoacetyl CoA + H2O  (cytosol)
   Genes: GJFDGODC_01937

64. acetyl CoA C acetyltransferase, EC 2.3.1.9
   2 Acetyl CoA <-> Acetoacetyl CoA + CoA  (cytosol)
   Genes: GJFDGODC_01938

65. phosphotransacetylase, EC 2.3.1.8
   Acetyl CoA + Phosphate <-> Acetyl phosphate + CoA  (cytosol)
   Genes: GJFDGODC_01476

66. acetate kinase, EC 2.7.2.1, 2.7.2.15
   Acetate + ATP <-> ADP + Acetyl phosphate  (cytosol)
   Genes: GJFDGODC_01318 or GJFDGODC_01319

67. Acetyl CoAL homoserine O acetyltransferase, EC 2.3.1.31
   Acetyl CoA + L Homoserine <-> O Acetyl L homoserine + CoA  (cytosol)
   Genes: GJFDGODC_01506

68. O acetylhomoserine lysase L cysteine, EC 2.5.1.48
   L Cysteine + O Acetyl L homoserine -> Acetate + H + L Cystathionine  (cytosol)
   Genes: GJFDGODC_01505

69. O Acetyl L homoserine acetate lyase adding methanethiol, EC 2.5.1.49
   O Acetyl L homoserine + Hydrogen sulfide <-> Acetate + H + L Homocysteine  (cytosol)
   Genes: GJFDGODC_02173

70. homocysteine S methyltransferase, EC 2.1.1, 2.1.1.10
   L Homocysteine + S Adenosyl L methionine -> H + L Methionine + S Adenosyl L homocysteine  (cytosol)
   Genes: GJFDGODC_01169

71. adenosylhomocysteine nucleosidase, EC 3.2.2.9
   H2O + S Adenosyl L homocysteine -> Adenine + S Ribosyl L homocysteine  (cytosol)
   Genes: GJFDGODC_00888

72. purine nucleoside phosphorylase Adenosine, EC 2.4.2.1
   Phosphate + Adenosine <-> alpha D Ribose 1 phosphate + Adenine  (cytosol)
   Genes: GJFDGODC_01775

73. adenine phosphoribosyltransferase, EC 2.4.2.7, 2.4.2.8
   5 Phospho alpha D ribose 1 diphosphate + Adenine -> Diphosphate + AMP  (cytosol)
   Genes: GJFDGODC_00007

74. purine nucleoside phosphorylase Deoxyadenosine, EC 2.4.2.1
   Phosphate + Deoxyadenosine <-> Adenine + 2 Deoxy D ribose 1 phosphate  (cytosol)
   Genes: GJFDGODC_01775

75. purine nucleoside phosphatase deoxyuridine, EC 2.4.2.1, 2.4.2.2, 2.4.2.3
   Deoxyuridine + Phosphate <-> Uracil + 2 Deoxy D ribose 1 phosphate  (cytosol)
   Genes: GJFDGODC_01344

76. thymidine phosphorylase, EC 2.4.2.2, 2.4.2.4
   Phosphate + Thymidine <-> Thymine + 2 Deoxy D ribose 1 phosphate  (cytosol)
   Genes: GJFDGODC_00278

77. phosphopentomutase deoxyribose, EC 5.4.2.7
   2 Deoxy D ribose 1 phosphate <-> 2 Deoxy D ribose 5 phosphate  (cytosol)
   Genes: GJFDGODC_01777

78. deoxyribose phosphate aldolase, EC 4.1.2.4
   2 Deoxy D ribose 5 phosphate -> Acetaldehyde + Glyceraldehyde 3 phosphate  (cytosol)
   Genes: GJFDGODC_00276

79. 1 deoxy D xylulose 5 phosphate synthase, EC 2.2.1.7
   Pyruvate + H + Glyceraldehyde 3 phosphate -> 1 deoxy D xylulose 5 phosphate + CO2  (cytosol)
   Genes: GJFDGODC_02293

80. triose phosphate isomerase, EC 5.3.1.1
   Dihydroxyacetone phosphate <-> Glyceraldehyde 3 phosphate  (cytosol)
   Genes: GJFDGODC_01123

81. transketolase, EC 2.2.1.1
   D Erythrose 4 phosphate + D Xylulose 5 phosphate <-> D Fructose 6 phosphate + Glyceraldehyde 3 phosphate  (cytosol)
   Genes: GJFDGODC_01597

82. glutamine fructose 6 phosphate transaminase, EC 2.6.1.16
   D Fructose 6 phosphate + L Glutamine -> L Glutamate + D Glucosamine 6 phosphate  (cytosol)
   Genes: GJFDGODC_02302

83. glucosamine 6 phosphate deaminase, EC 3.5.99.6
   H2O + D Glucosamine 6 phosphate -> D Fructose 6 phosphate + Ammonium  (cytosol)
   Genes: GJFDGODC_01936

84. mannitol 1 phosphate 5 dehydrogenase, EC 1.1.1.17
   D Mannitol 1 phosphate + NAD+ <-> H + D Fructose 6 phosphate + Nicotinamide adenine dinucleotide reduced  (cytosol)
   Genes: GJFDGODC_01862

85. phosphofructokinase, EC 2.7.1.11
   ATP + D Fructose 6 phosphate -> ADP + H + D Fructose 1 6 bisphosphate  (cytosol)
   Genes: GJFDGODC_00184

86. fructose bisphosphatase, EC 3.1.3.11
   H2O + D Fructose 1 6 bisphosphate -> Phosphate + D Fructose 6 phosphate  (cytosol)
   Genes: GJFDGODC_00362

87. mannose 6 phosphate isomerase, EC 5.3.1.8
   D Mannose 6 phosphate <-> D Fructose 6 phosphate  (cytosol)
   Genes: GJFDGODC_01414

88. glucose 6 phosphate isomerase, EC 5.3.1.9
   D Glucose 6 phosphate <-> D Fructose 6 phosphate  (cytosol)
   Genes: GJFDGODC_00811

89. fructose bisphosphate aldolase, EC 4.1.2.13
   D Fructose 1 6 bisphosphate <-> Glyceraldehyde 3 phosphate + Dihydroxyacetone phosphate  (cytosol)
   Genes: GJFDGODC_02326

90. alkaline phosphatase, EC 3.1.3, 3.1.3.1, 3.1.3.2
   H2O + Dihydroxyacetone phosphate -> Phosphate + Dihydroxyacetone  (cytosol)
   Genes: GJFDGODC_00307

91. Dihydroxyacetone phosphotransferase, EC 2.7.1.121
   Phosphoenolpyruvate + Dihydroxyacetone -> Pyruvate + Dihydroxyacetone phosphate  (cytosol)
   Genes: GJFDGODC_01703 and GJFDGODC_01704 and GJFDGODC_00370 and GJFDGODC_00373 and GJFDGODC_00369

92. glycerol 3 phosphate dehydrogenase NADP, EC 1.1.1.94
   sn Glycerol 3 phosphate + NADP+ <-> Nicotinamide adenine dinucleotide phosphate reduced + H + Dihydroxyacetone phosphate  (cytosol)
   Genes: GJFDGODC_00188

93. glycerol 3 phosphate dehydrogenase FAD, EC 1.1.5.3, 1.1.99.5
   sn Glycerol 3 phosphate + FAD <-> FADH2 + Dihydroxyacetone phosphate  (cytosol)
   Genes: GJFDGODC_00204

94. glycerol 3 phosphate dehydrogenase NAD, EC 1.1.1.8, 1.1.1.94
   H + Dihydroxyacetone phosphate + Nicotinamide adenine dinucleotide reduced <-> sn Glycerol 3 phosphate + NAD+  (cytosol)
   Genes: GJFDGODC_00188

95. glycerol 3 phosphate dehydrogenase menaquinone 7
   sn Glycerol 3 phosphate + Menaquinone 7 -> Menaquinol 7 + Dihydroxyacetone phosphate  (cytosol)
   Genes: GJFDGODC_00204

96. menaquinol oxidase 71 protons
   2 H [cytosol] + 0.5 O2 [cytosol] + Menaquinol 7 [cytosol] -> Menaquinone 7 [cytosol] + H2O [cytosol] + 2 H [extracellular space]
   Genes: GJFDGODC_00317 and GJFDGODC_00316 and GJFDGODC_00315 and GJFDGODC_00318

97. NADH dehydrogenase Menaquinone 7 no proton
   Menaquinone 7 + H + Nicotinamide adenine dinucleotide reduced -> NAD+ + Menaquinol 7  (cytosol)
   Genes: GJFDGODC_01361 or GJFDGODC_01362

98. glycerol 3 phosphate cytidylyltransferase, EC 2.7.7.39
   sn Glycerol 3 phosphate + CTP + H -> Diphosphate + CDPglycerol  (cytosol)
   Genes: GJFDGODC_01782

99. CDP glycerol glycerophosphotransferase
   Undecaprenyl diphospho N acetylglucosamine N acetylmannosamine + CDPglycerol -> CMP + H + Undecaprenyl diphospho N acetylglucosamine N acetylmannosamine glycerolphosphate  (cytosol)
   Genes: GJFDGODC_01780

100. CDP ribitol phosphoribitoltransferase 25 units with ribitol P
   25 CDPribitol + Undecaprenyl diphospho N acetylglucosamine N acetylmannosamine glycerolphosphate -> 25 H + undecaprenyl teichoic acid with ribitol + 25 CMP  (cytosol)
   Genes: GJFDGODC_01798 and GJFDGODC_01797 and GJFDGODC_01779

101. acetolactate synthase Also catalyzes ACHBS, EC 2.2.1.6
   2 Pyruvate + H -> CO2 + S 2 Acetolactate  (cytosol)
   Genes: GJFDGODC_02054 or unknown gene or GJFDGODC_02081

102. ketol acid reductoisomerase 2 3 dihydroxy 3 methylbutanoate, EC 1.1.1.383, 1.1.1.86
   R 2 3 Dihydroxy 3 methylbutanoate + NADP+ <-> Nicotinamide adenine dinucleotide phosphate reduced + H + S 2 Acetolactate  (cytosol)
   Genes: GJFDGODC_02080

103. acetolactate decarboxylase, EC 4.1.1.5
   H + S 2 Acetolactate -> CO2 + R Acetoin  (cytosol)
   Genes: GJFDGODC_01086 or GJFDGODC_02082

104. R R butanediol dehydrogenase, EC 1.1.1.4
   NAD+ + R R 2 3 Butanediol <-> R Acetoin + H + Nicotinamide adenine dinucleotide reduced  (cytosol)
   Genes: GJFDGODC_01818

105. acetoin dehydrogenase, EC 1.1.1.303
   NAD+ + R Acetoin <-> Diacetyl + H + Nicotinamide adenine dinucleotide reduced  (cytosol)
   Genes: GJFDGODC_01817

106. pyruvate dehydrogenase, EC 1.2.1, 1.2.1.51, 1.2.4.1
   Pyruvate + NAD+ + CoA -> Acetyl CoA + CO2 + Nicotinamide adenine dinucleotide reduced  (cytosol)
   Genes: GJFDGODC_01691 and GJFDGODC_01690 and GJFDGODC_01693 and GJFDGODC_01692

107. serine O acetyltransferase, EC 2.3.1.30
   Acetyl CoA + L Serine <-> O Acetyl L serine + CoA  (cytosol)
   Genes: GJFDGODC_00917

108. cysteine synthase, EC 2.5.1.47, 2.5.1.65
   Hydrogen sulfide + O Acetyl L serine -> Acetate + L Cysteine + H  (cytosol)
   Genes: GJFDGODC_01401 or GJFDGODC_01898

109. aspartate transaminase
   H + 2 Oxoglutarate + L Cysteine <-> Mercaptopyruvate + L Glutamate  (cytosol)
   Genes: GJFDGODC_00939

110. aromatic amino acid transaminase Trp aKG, EC 2.6.1.27
   2 Oxoglutarate + L Tryptophan <-> L Glutamate + Indolepyruvate  (cytosol)
   Genes: GJFDGODC_01697

111. acetylornithine transaminase, EC 2.6.1.11
   N2 Acetyl L ornithine + 2 Oxoglutarate <-> L Glutamate + N Acetyl L glutamate 5 semialdehyde  (cytosol)
   Genes: GJFDGODC_01384

112. N acetyl g glutamyl phosphate reductase, EC 1.2.1.38
   Phosphate + N Acetyl L glutamate 5 semialdehyde + NADP+ <-> Nicotinamide adenine dinucleotide phosphate reduced + H + N Acetyl L glutamyl 5 phosphate  (cytosol)
   Genes: GJFDGODC_01386

113. glutamate decarboxylase, EC 4.1.1.15
   L Glutamate + H -> 4 Aminobutanoate + CO2  (cytosol)
   Genes: GJFDGODC_02105

114. 4 aminobutyrateglutamate antiport
   4 Aminobutanoate [cytosol] + L Glutamate [extracellular space] <-> L Glutamate [cytosol] + 4 Aminobutanoate [extracellular space]
   Genes: GJFDGODC_02104

115. ornithine transacetylase, EC 2.3.1.35
   N2 Acetyl L ornithine + L Glutamate <-> L Ornithine + N Acetyl L glutamate  (cytosol)
   Genes: GJFDGODC_01385

116. acetylglutamate kinase, EC 2.7.2.8
   ATP + N Acetyl L glutamate -> ADP + N Acetyl L glutamyl 5 phosphate  (cytosol)
   Genes: GJFDGODC_01383

117. N5 carboxyethyl ornithine synthase
   Pyruvate + Nicotinamide adenine dinucleotide phosphate reduced + L Ornithine + H <-> NADP+ + H2O + N5 L 1 carboxyethyl L ornithine  (cytosol)
   Genes: GJFDGODC_02186

118. Arginineornithine antiporter
   L Arginine [extracellular space] + L Ornithine [cytosol] <-> L Ornithine [extracellular space] + L Arginine [cytosol]
   Genes: GJFDGODC_01297 or GJFDGODC_01301

119. arginine deiminase
   H2O + L Arginine -> L Citrulline + H + Ammonia  (cytosol)
   Genes: GJFDGODC_01295

120. argininosuccinate synthase, EC 6.3.4.5
   L Citrulline + L Aspartate + ATP -> Diphosphate + N omega L Arginino succinate + H + AMP  (cytosol)
   Genes: GJFDGODC_00491

121. argininosuccinate lyase, EC 4.3.2.1
   N omega L Arginino succinate <-> Fumarate + L Arginine  (cytosol)
   Genes: GJFDGODC_00490

122. Arginyl tRNA synthetase
   tRNA Arg + ATP + L Arginine -> Diphosphate + L Arginyl tRNA Arg + H + AMP  (cytosol)
   Genes: GJFDGODC_01294

123. succinate dehydrogenase, EC 1.3.5.1
   Succinate + FAD <-> FADH2 + Fumarate  (cytosol)
   Genes: GJFDGODC_00773

124. fumarate reductase NADH
   Fumarate + H + Nicotinamide adenine dinucleotide reduced <-> Succinate + NAD+  (cytosol)
   Genes: GJFDGODC_01109

125. ornithine carbamoyltransferase, EC 2.1.3.3
   Carbamoyl phosphate + L Ornithine <-> L Citrulline + H + Phosphate  (cytosol)
   Genes: GJFDGODC_01296 or GJFDGODC_01382

126. O Phospho 4 hydroxy L threonine2 oxoglutarate aminotransferase, EC 2.6.1.52
   L Glutamate + 2 Oxo 3 hydroxy 4 phosphobutanoate <-> 2 Oxoglutarate + O Phospho 4 hydroxy L threonine  (cytosol)
   Genes: GJFDGODC_00051

127. isocitrate dehydrogenase NADP, EC 1.1.1.42
   Isocitrate + NADP+ <-> Nicotinamide adenine dinucleotide phosphate reduced + CO2 + 2 Oxoglutarate  (cytosol)
   Genes: GJFDGODC_02389

128. aspartate transaminase
   4 Hydroxy L glutamate + 2 Oxoglutarate <-> L Glutamate + D 4 Hydroxy 2 oxoglutarate  (cytosol)
   Genes: GJFDGODC_00939

129. dihydrofolate synthase, EC 6.3.2.12, 6.3.2.17
   L Glutamate + ATP + Dihydropteroate -> Phosphate + ADP + H + 7 8 Dihydrofolate  (cytosol)
   Genes: GJFDGODC_01148

130. glutamate 5 kinase, EC 2.7.2.11
   L Glutamate + ATP -> ADP + L Glutamate 5 phosphate  (cytosol)
   Genes: GJFDGODC_01614

131. glutamate 5 semialdehyde dehydrogenase, EC 1.2.1.41
   Nicotinamide adenine dinucleotide phosphate reduced + L Glutamate 5 phosphate + H -> Phosphate + L Glutamate 5 semialdehyde + NADP+  (cytosol)
   Genes: GJFDGODC_01615

132. aspartate transaminase, EC 2.6.1.1
   2 Oxoglutarate + L Aspartate <-> L Glutamate + Oxaloacetate  (cytosol)
   Genes: GJFDGODC_00939

133. tyrosine transaminase, EC 2.6.1.1, 2.6.1.5, 2.6.1.57
   2 Oxoglutarate + L Tyrosine <-> L Glutamate + 3 4 Hydroxyphenyl pyruvate  (cytosol)
   Genes: GJFDGODC_02065 or GJFDGODC_00939 or GJFDGODC_01697

134. aromatic amino acid aminotransferase tyrosine
   L Tyrosine + S 3 Methyl 2 oxopentanoate <-> L Isoleucine + 3 4 Hydroxyphenyl pyruvate  (cytosol)
   Genes: GJFDGODC_01697

135. aromatic amino acid aminotransferase tyrosine
   Indolepyruvate + L Tyrosine <-> L Tryptophan + 3 4 Hydroxyphenyl pyruvate  (cytosol)
   Genes: GJFDGODC_01697

136. aromatic amino acid aminotransferase tyrosine
   L Tyrosine + Phenylpyruvate <-> 3 4 Hydroxyphenyl pyruvate + L Phenylalanine  (cytosol)
   Genes: GJFDGODC_01697

137. aromatic amino acid aminotransferase tyrosine
   4 Methyl 2 oxopentanoate + L Tyrosine <-> L Leucine + 3 4 Hydroxyphenyl pyruvate  (cytosol)
   Genes: GJFDGODC_01697

138. L leucine transport inout via proton symport
   H [extracellular space] + L Leucine [extracellular space] <-> L Leucine [cytosol] + H [cytosol]
   Genes: GJFDGODC_02030

139. leucine transaminase, EC 2.6.1.42, 2.6.1.6, 2.6.1.67
   L Leucine + 2 Oxoglutarate <-> L Glutamate + 4 Methyl 2 oxopentanoate  (cytosol)
   Genes: GJFDGODC_02107

140. aromatic amino acid aminotransferase tryptophan
   4 Methyl 2 oxopentanoate + L Tryptophan <-> Indolepyruvate + L Leucine  (cytosol)
   Genes: GJFDGODC_01697

141. aromatic amino acid aminotransferase tryptophan
   L Tryptophan + S 3 Methyl 2 oxopentanoate <-> Indolepyruvate + L Isoleucine  (cytosol)
   Genes: GJFDGODC_01697

142. Isoleucyl tRNA synthetase
   L Isoleucine + ATP + tRNA Ile -> Diphosphate + L Isoleucyl tRNA Ile + H + AMP  (cytosol)
   Genes: GJFDGODC_00906

143. L isoeucine transport inout via proton symport
   L Isoleucine [extracellular space] + H [extracellular space] <-> L Isoleucine [cytosol] + H [cytosol]
   Genes: GJFDGODC_02030

144. isoleucine transaminase, EC 2.6.1.42
   2 Oxoglutarate + L Isoleucine <-> L Glutamate + S 3 Methyl 2 oxopentanoate  (cytosol)
   Genes: GJFDGODC_02107

145. 2 oxoisovalerate dehydrogenase acylating 3 methyl 2 oxopentanoate, EC 1.2.1, 1.2.1.25
   NAD+ + CoA + S 3 Methyl 2 oxopentanoate -> CO2 + 2 Methylbutanoyl CoA + Nicotinamide adenine dinucleotide reduced  (cytosol)
   Genes: GJFDGODC_01691 and GJFDGODC_01690 and GJFDGODC_01693 and GJFDGODC_01692

146. 2 oxobutanoyl coa phosphotransacetylation
   Phosphate + 2 Methylbutanoyl CoA -> CoA + 2 methylbutanoyl p  (cytosol)
   Genes: GJFDGODC_01476

147. 2 methylbutanoyl p acyl kinase
   2 methylbutanoyl p + ADP -> 2 methyl butanoic acid + ATP  (cytosol)
   Genes: GJFDGODC_01318 or GJFDGODC_01319

148. 2 hydroxy 3 methylpentanoate dehydrogenase
   H + Nicotinamide adenine dinucleotide reduced + S 3 Methyl 2 oxopentanoate <-> 2 hydroxy 3 methyl pentanoate + NAD+  (cytosol)
   Genes: GJFDGODC_00173

149. aromatic amino acid aminotransferase phenylalanine
   L Phenylalanine + S 3 Methyl 2 oxopentanoate <-> L Isoleucine + Phenylpyruvate  (cytosol)
   Genes: GJFDGODC_01697

150. Phenylpyruvate decarboxylase, EC 4.1.1.-, 4.1.1.43
   H + Phenylpyruvate -> CO2 + Phenylacetaldehyde  (cytosol)
   Genes: GJFDGODC_01522

151. aryl alcohol dehydrogenase
   H + Nicotinamide adenine dinucleotide reduced + Phenylacetaldehyde <-> Phenylethyl alcohol + NAD+  (cytosol)
   Genes: GJFDGODC_00965

152. phenylalanine transaminase, EC 2.6.1.1, 2.6.1.5, 2.6.1.57
   2 Oxoglutarate + L Phenylalanine <-> L Glutamate + Phenylpyruvate  (cytosol)
   Genes: GJFDGODC_02065 or GJFDGODC_00939 or GJFDGODC_01697

153. glutamate racemase, EC 5.1.1.3
   D Glutamate <-> L Glutamate  (cytosol)
   Genes: GJFDGODC_02113

154. methionine transaminase, EC 2.6.1.5, 2.6.1.57
   L Glutamate + 4 Methylthio 2 oxobutanoate <-> 2 Oxoglutarate + H + L Methionine  (cytosol)
   Genes: GJFDGODC_01697

155. valine transaminase, EC 2.6.1.42, 2.6.1.6
   2 Oxoglutarate + L Valine <-> L Glutamate + 3 Methyl 2 oxobutanoate  (cytosol)
   Genes: GJFDGODC_02107

156. 2 oxoisovalerate dehydrogenase acylating 3 methyl 2 oxobutanoate, EC 1.2.1.25
   3 Methyl 2 oxobutanoate + NAD+ + CoA -> CO2 + Isobutyryl CoA + Nicotinamide adenine dinucleotide reduced  (cytosol)
   Genes: GJFDGODC_01691 and GJFDGODC_01690 and GJFDGODC_01693 and GJFDGODC_01692

157. isobutyryl phosphotransacetylase
   Phosphate + Isobutyryl CoA -> isobutyryl phosphate + CoA  (cytosol)
   Genes: GJFDGODC_01476

158. isobutyryl p acyl kinase
   isobutyryl phosphate + ADP -> 2 methylpropanoic acid + ATP  (cytosol)
   Genes: GJFDGODC_01318 or GJFDGODC_01319

159. 2 hydroxy 3 methylbutanoate dehydrogenase
   3 Methyl 2 oxobutanoate + H + Nicotinamide adenine dinucleotide reduced <-> NAD+ + 2 hydroxy 3 methyl butanoate  (cytosol)
   Genes: GJFDGODC_00173

160. L alanine transaminase, EC 2.6.1.2
   2 Oxoglutarate + L Alanine <-> L Glutamate + Pyruvate  (cytosol)
   Genes: GJFDGODC_00455

161. phosphoserine transaminase, EC 2.6.1.52
   L Glutamate + 3 Phosphohydroxypyruvate -> O Phospho L serine + 2 Oxoglutarate  (cytosol)
   Genes: GJFDGODC_00051

162. glutamate synthase NADPH, EC 1.4.1.13
   Nicotinamide adenine dinucleotide phosphate reduced + L Glutamine + 2 Oxoglutarate + H -> 2 L Glutamate + NADP+  (cytosol)
   Genes: GJFDGODC_02109 and GJFDGODC_02110

163. histidinol phosphate transaminase, EC 2.6.1.9
   L Glutamate + 3 Imidazol 4 yl 2 oxopropyl phosphate -> 2 Oxoglutarate + H + L Histidinol phosphate  (cytosol)
   Genes: GJFDGODC_02065

164. 2 succinyl 6 hydroxy 2 4 cyclohexadiene 1 carboxylate synthase, EC 2.2.1.9, 2.5.1.64, 4.1.1.71
   Isochorismate + 2 Oxoglutarate + H <-> Pyruvate + CO2 + 2 Succinyl 6 hydroxy 2 4 cyclohexadiene 1 carboxylate  (cytosol)
   Genes: GJFDGODC_01451

165. O succinylbenzoate CoA synthase, EC 4.2.1.113
   2 Succinyl 6 hydroxy 2 4 cyclohexadiene 1 carboxylate -> H2O + o Succinylbenzoate  (cytosol)
   Genes: GJFDGODC_01455

166. o succinylbenzoate CoA ligase, EC 6.2.1.26
   o Succinylbenzoate + ATP + CoA -> Diphosphate + O Succinylbenzoyl CoA + AMP  (cytosol)
   Genes: GJFDGODC_01454

167. naphthoate synthase, EC 4.1.3.36
   O Succinylbenzoyl CoA -> 1 4 Dihydroxy 2 naphthoate + CoA  (cytosol)
   Genes: GJFDGODC_01453

168. 1 4 dihydroxy 2 naphthoate octaprenyltransferase
   all trans Octaprenyl diphosphate + NAD+ + 1 4 Dihydroxy 2 naphthoate -> Diphosphate + CO2 + 2 Demethylmenaquinone 8 + Nicotinamide adenine dinucleotide reduced  (cytosol)
   Genes: GJFDGODC_00430

169. S adenosylmethione2 demethylmenaquinone methyltransferase
   S Adenosyl L methionine + 2 Demethylmenaquinone 8 -> H + Menaquinone 8 + S Adenosyl L homocysteine  (cytosol)
   Genes: GJFDGODC_01465

170. pyruvate oxidase
   Pyruvate + Phosphate + H + O2 -> Acetyl phosphate + CO2 + Hydrogen peroxide  (cytosol)
   Genes: GJFDGODC_01287

171. 2 aceto 2 hydroxybutanoate synthase, EC 2.2.1.6
   Pyruvate + H + 2 Oxobutanoate -> CO2 + S 2 Aceto 2 hydroxybutanoate  (cytosol)
   Genes: GJFDGODC_02054